Ubiquinone biosynthesis / anaerobic UbiUV candidate in an organism or community that the file does not name
Subsystem of Model Exported from COBRA Toolbox (yms-xjtu/gsmmv1), a genome-scale metabolic model of an organism or community that the file does not name. It holds 3 reactions.

- H+ + Fumarate + Prephenate + 2-Octaprenylphenol → CO2 + Succinate + Phenylpyruvate + 2-Octaprenyl-6-hydroxyphenol in the cytosol. oxygen-independent UbiUV hydroxylation I candidate (EC 1.14.99.-), no gene assigned.
- H+ + Fumarate + Prephenate + 2-Octaprenyl-6-methoxyphenol → CO2 + Succinate + Phenylpyruvate + 2-Octaprenyl-6-methoxy-1,4-benzoquinol in the cytosol. oxygen-independent UbiUV hydroxylation II candidate (EC 1.14.99.-), no gene assigned.
- H+ + Fumarate + Prephenate + 2-Octaprenyl3-methyl-6-methoxy- 1,4-benzoquinol → CO2 + Succinate + Phenylpyruvate + 2-Octaprenyl-3-methyl-5-hydroxy-6-methoxy-1,4-benzoquinol in the cytosol. oxygen-independent UbiUV hydroxylation III candidate (EC 1.14.99.-), no gene assigned.